One subsystem of EMBL GEMs Kocuria indica NIO 1021, a genome-scale metabolic model of Kocuria indica NIO 1021: 4 reactions and 2 genes.
The model file names no subsystems; reactions are grouped by the subsystem or pathway that their identifiers have in BiGG, VMH, KEGG or MetaCyc, so a group may be only a fragment of its pathway.

1. Fatty acid biosynthesis (n-C10:0)
   Acetoacetyl-ACP + 11 H+ + 3 Malonyl-[acyl-carrier protein] + 8 NADPH → 3 Acyl carrier protein + 3 CO2 + Decanoyl-ACP (n-C10:0ACP) + 4 H2O + 8 NADP+  (cytosol)

2. B-ketoacyl synthetase (octadecanoate), EC 2.3.1.41
   Acetyl-CoA + 23 H+ + 8 Malonyl-CoA + 16 NADPH → 8 CO2 + 9 CoA + 7 H2O + 16 NADP+ + Octadecanoate (n-C18:0)  (cytosol)
   Genes: WP_064846119.1 and WP_085106293.1

3. B-ketoacyl synthetase (n-C18:1)
   Acetyl-CoA + 22 H+ + 8 Malonyl-CoA + 15 NADPH → 8 CO2 + 9 CoA + 7 H2O + 15 NADP+ + Octadecenoate (n-C18:1)  (cytosol)
   Genes: WP_064846119.1 and WP_085106293.1

4. B-ketoacyl synthetase (n-C16:1)
   Acetyl-CoA + 19 H+ + 7 Malonyl-CoA + 13 NADPH → 7 CO2 + 8 CoA + 6 H2O + Hexadecenoate (n-C16:1) + 13 NADP+  (cytosol)
   Genes: WP_064846119.1 and WP_085106293.1

Genes: WP_064846119.1, WP_085106293.1

Subsystem: Fatty acid synthesis